# Carbon fixation pathways in prokaryotes - Staphylococcus aureus subsp. aureus SA268 (CA-MRSA)
KEGG pathway saug00720
Organism: Staphylococcus aureus subsp. aureus SA268 (CA-MRSA) (Prokaryotes > Bacteria > Bacilli > Staphylococcus)
Derived from the reference map by orthology, which does not show that the pathway is active here.
Class: Metabolism > Energy metabolism

Carbon fixation is an important pathway for autotrophs living in various environments. Plants and cyanobacteria fix CO2 as organic compounds using solar energy mainly by the reductive pentose phosphate cycle (also called Calvin cycle, Calvin-Benson cycle, or Calvin-Benson-Bassham cycle). There are, at least, five additional carbon fixation pathways known to exist in autotrophic bacteria and archaea, which differ in reducing compounds, energy source, and oxygen sensitivity of enzymes. (i) The reductive citric acid cycle (Arnon-Buchanan cycle) is found in microaerophiles and anaerobes, such as green sulfur bacteria. In one complete turn of this cycle, four molecules of CO2 are fixed by the enzymes that are sensitive to oxygen, resulting in the production of one molecule of oxaloacetate, which is itself an intermediate of the cycle. (ii) The reductive acetyl-CoA pathway (Wood-Ljungdahl pathway) is found in strictly anaerobic bacteria and archaea (Proteobacteria, Planctomycetes, Spirochaetes, and Euryarchaeota), some of which are methane-forming. A bifunctional enzyme, carbon monoxide dehydrogenase/acetyl-CoA synthase, catalyzes the reactions from CO2 to CO and from CO2 to a methyl group, and then to generate acetyl-CoA. (iii) The 3-hydroxypropionate bicycle is found in some green non-sulphur bacteria of the family Chloroflexaceae. In one complete turn of this bicycle, three molecules of bicarbonate are converted into one molecule of pyruvate. In addition, this bicycle provides the secondary benefit of useful intermediates for biosynthesis: acetyl-CoA, glyoxylate, and succinyl-CoA. (iv) The hydroxypropionate-hydroxybutyrate cycle is found in aerobic Crenarchaeota, Acidianus, Metallosphaera, and Sulfolobales. Some of the intermediates and the carboxylation reactions are the same as in the 3-hydroxypropionate bicycle. One complete turn of this cycle generates two molecules of acetyl-CoA, one of which is reutilized in the the cycle and the other is removed for cell material biosynthesis. (v) The dicarboxylate-hydroxybutyrate cycle was named after its intermediates: succinate (a kind of dicarboxylate) and hydroxybutyrate. This cycle has been found only in Ignicoccus hospitals, a strictly anaerobic hyperthermophilic archaea. Recent genome study suggests that this cycle may exist in Desulfurococcales (to which Ignicoccus belongs) and Thermoproteales (a taxon close to the origin of archaea). The first half of the cycle, from acetyl-CoA to succinate-CoA, corresponds to the reductive citric acid cycle and the latter half of the cycle, from succinate-CoA to two molecules of acetyl-CoA, corresponds to the hydroxypropionate-hydroxybutyrate cycle.

Phosphate acetyltransferase-acetate kinase pathway, acetyl-CoA => acetate (module M00579, complete in this genome):
1) Acetyl-CoA <=> Acetyl phosphate. Acetyl-CoA + Orthophosphate <=> CoA + Acetyl phosphate (R00230, EC 2.3.1.8). Catalysed by phosphate acetyltransferase: pta (SA268_0542).
2) Acetyl phosphate <=> Acetate. ATP + Acetate <=> ADP + Acetyl phosphate (R00315, EC 2.7.2.1). Catalysed by acetate kinase: ackA (SA268_1659).

Reductive citrate cycle (Arnon-Buchanan cycle) (module M00173, partly present):
1) Acetyl-CoA => Pyruvate. 2 Reduced ferredoxin + Acetyl-CoA + CO2 + 2 H+ <=> 2 Oxidized ferredoxin + Pyruvate + CoA (R01196, EC 1.2.7.11). Catalysed by 2-oxoglutarate/2-oxoacid ferredoxin oxidoreductase subunit alpha: SA268_1182; 2-oxoglutarate/2-oxoacid ferredoxin oxidoreductase subunit beta: SA268_1183.
2) Pyruvate => Phosphoenolpyruvate. Reaction R00199 or R00206. No gene is listed for this step.
3) Phosphoenolpyruvate => Oxaloacetate. Reaction R00345. No gene is listed for this step.
- Alternative to steps 2-3: Pyruvate => Oxaloacetate. ATP + Pyruvate + HCO3- <=> ADP + Orthophosphate + Oxaloacetate (R00344, EC 6.4.1.1). Catalysed by pyruvate carboxylase: SA268_1002.
4) Oxaloacetate => (S)-Malate. Reaction R00342. No gene is listed for this step.
5) (S)-Malate <=> Fumarate. (S)-Malate <=> Fumarate + H2O (R01082, EC 4.2.1.2). Catalysed by fumarate hydratase, class II: citG (SA268_1848).
6) Fumarate <=> Succinate. Quinone + Succinate <=> Hydroquinone + Fumarate (R02164, EC 1.3.5.1). Catalysed by succinate dehydrogenase flavoprotein subunit: sdhA (SA268_1037); succinate dehydrogenase iron-sulfur subunit: sdhB (SA268_1038); succinate dehydrogenase cytochrome b subunit: sdhC (SA268_1036).
7) Succinate => Succinyl-CoA. ATP + Succinate + CoA <=> ADP + Orthophosphate + Succinyl-CoA (R00405, EC 6.2.1.5). Catalysed by succinyl-CoA synthetase alpha subunit: SA268_1138; succinyl-CoA synthetase beta subunit: SA268_1137.
8) Succinyl-CoA => 2-Oxoglutarate. 2 Reduced ferredoxin + Succinyl-CoA + CO2 + 2 H+ <=> 2 Oxidized ferredoxin + 2-Oxoglutarate + CoA (R01197, EC 1.2.7.11, 1.2.7.3). Catalysed by 2-oxoglutarate/2-oxoacid ferredoxin oxidoreductase subunit alpha: SA268_1182; 2-oxoglutarate/2-oxoacid ferredoxin oxidoreductase subunit beta: SA268_1183.
9) 2-Oxoglutarate => Isocitrate. Isocitrate + NADP+ <=> 2-Oxoglutarate + CO2 + NADPH + H+ (R00267, EC 1.1.1.42). Catalysed by isocitrate dehydrogenase: icd (SA268_1642).
10) Isocitrate => cis-Aconitate. Isocitrate <=> cis-Aconitate + H2O (R01900, EC 4.2.1.3). Catalysed by aconitate hydratase A / 2-methylisocitrate dehydratase: citB (SA268_1248).
11) cis-Aconitate => Citrate. Citrate <=> cis-Aconitate + H2O (R01325, EC 4.2.1.3). Catalysed by aconitate hydratase A / 2-methylisocitrate dehydratase: citB.
12) Citrate => (3S)-Citryl-CoA. Reaction R01322. No gene is listed for this step.
13) (3S)-Citryl-CoA => Oxaloacetate + Acetyl-CoA. Reaction R00354. No gene is listed for this step.

Further reactions:
- Acetyl-CoA => Malonyl-CoA. ATP + Acetyl-CoA + HCO3- <=> ADP + Orthophosphate + Malonyl-CoA (R00742, EC 6.4.1.2). Catalysed by acetyl-CoA carboxylase, biotin carboxylase subunit: accC (SA268_1485), SA268_1563; acetyl-CoA carboxylase carboxyl transferase subunit alpha: accA (SA268_1647); acetyl-CoA carboxylase carboxyl transferase subunit beta: accD (SA268_1648); acetyl-CoA carboxylase biotin carboxyl carrier protein: accB (SA268_1486), SA268_1564.
- Acetoacetyl-CoA => Acetyl-CoA. 2 Acetyl-CoA <=> CoA + Acetoacetyl-CoA (R00238, EC 2.3.1.9). Catalysed by acetyl-CoA C-acetyltransferase: thl (SA268_0323), SA268_0529.
- Formate + Tetrahydrofolate => 10-Formyltetrahydrofolate. Tetrahydrofolate + Formate + ATP <=> ADP + Orthophosphate + 10-Formyltetrahydrofolate (R00943, EC 6.3.4.3). Catalysed by formate--tetrahydrofolate ligase: fhs (SA268_1681).
- 10-Formyltetrahydrofolate => 5,10-Methenyltetrahydrofolate. 5,10-Methenyltetrahydrofolate + H2O <=> 10-Formyltetrahydrofolate + H+ (R01655, EC 3.5.4.9). Catalysed by methylenetetrahydrofolate dehydrogenase (NADP+) / methenyltetrahydrofolate cyclohydrolase: folD (SA268_0952).
- 5,10-Methenyltetrahydrofolate => 5,10-Methylenetetrahydrofolate. 5,10-Methylenetetrahydrofolate + NADP+ <=> 5,10-Methenyltetrahydrofolate + NADPH (R01220, EC 1.5.1.5). Catalysed by methylenetetrahydrofolate dehydrogenase (NADP+) / methenyltetrahydrofolate cyclohydrolase: folD.
- Acetate => Acetyl-CoA. ATP + Acetate + CoA <=> AMP + Diphosphate + Acetyl-CoA (R00235, EC 6.2.1.1). Catalysed by acetyl-CoA synthetase: acsA (SA268_1682), SA268_2544.

Modules complete in this genome:
- Phosphate acetyltransferase-acetate kinase pathway, acetyl-CoA => acetate (M00579)
